One subsystem of EMBL GEMs Oscillibacter ruminantium GH1, a genome-scale metabolic model of Oscillibacter ruminantium GH1: 3 reactions and 2 genes.
The model file names no subsystems; reactions are grouped by the subsystem or pathway that their identifiers have in BiGG, VMH, KEGG or MetaCyc, so a group may be only a fragment of its pathway.

1. 5 carboxymethyl 2 hydroxymuconate delta isomerase, EC 5.3.3.10
   5-Carboxymethyl-2-hydroxymuconate → 5-Carboxy-2-oxohept-3-enedioate  (cytosol)

2. 2-hydroxyhepta-2,4-diene-1,7-dioate isomerase
   2-Hydroxyhepta-2-4-dienedioate ⇌ 2-Oxohept-3-ene-1,7-dioate  (cytosol)
   Genes: WP_040662382.1

3. 2-oxo-hept-3-ene-1,7-dioate hydratase, EC 4.2.1.-
   H2O + 2-Oxohept-3-ene-1,7-dioate → 2,4-Dihydroxyhept-2-enedioate  (cytosol)
   Genes: WP_040662788.1

Genes: WP_040662382.1, WP_040662788.1

Subsystem: Tyrosine metabolism